One subsystem of Stanieria-Cyanosphaera (paromita98/RECONSTRUCTION-OF-GENOME-SCALE-METABOLIC-MODEL), a genome-scale metabolic model of Stanieria cyanosphaera: 5 reactions and 2 genes.

1. Benzaldehyde:NAD+ oxidoreductase, EC 1.2.1.28
   H2O + NAD + Benzaldehyde <=> 2 H+ + NADH + Benzoate  (cytosol)
   Genes: NC_019748_1_2866411_2867820
   KEGG R01419, R01486; MetaNetX MNXR96365

2. Gentisate aldehyde:NAD+ oxidoreductase, EC 1.2.1.29
   H2O + NAD + Gentisate aldehyde <=> 2 H+ + NADH + Gentisate  (cytosol)
   KEGG R02655; MetaNetX MNXR105348

3. 4-Hydroxyphenylacetaldehyde:NAD+ oxidoreductase, EC 1.2.1.5
   H2O + NAD + 4-Hydroxyphenylacetaldehyde <=> 2 H+ + NADH + 4-Hydroxyphenylacetate  (cytosol)
   MetaNetX MNXR95004

4. 3,4-Dihydroxyphenylacetaldehyde:NAD+ oxidoreductase, EC 1.2.1.3, 1.1.1.70
   H2O + NAD + Protocatechuatealdehyde <=> 2 H+ + NADH + Homoprotocatechuate  (cytosol)
   Genes: NC_019748_1_2866264_2867790
   KEGG R03300; MetaNetX MNXR94831

5. p-cumic aldehyde:NAD+ oxidoreductase, EC 1.2.1.29
   H2O + NAD + Cuminaldehyde <=> 2 H+ + NADH + p-Cumate  (cytosol)
   KEGG R05235; MetaNetX MNXR109411

Genes: NC_019748_1_2866411_2867820, NC_019748_1_2866264_2867790

Subsystem: (-)-dehydrodiconiferyl alcohol degradation